Arginine and proline metabolism in an organism that the file does not name
Subsystem of iCEL1314 (Mouse-GEM), a genome-scale metabolic model of an organism that the file does not name. It holds 23 reactions and 33 genes.

1. RM00667, EC 2.6.1.13
   2-Oxoglutarate + Ornithine <-> L-Glutamate + L-Glutamate 5-semialdehyde  (mitochondrion)
   Genes: oatr-1

2. RM00239, EC 2.7.2.11
   L-Glutamate + ATP -> ADP + L-Glutamate 5-phosphate  (mitochondrion)
   Genes: alh-13

3. RM03313, EC 1.2.1.41
   H+ + NADPH + L-Glutamate 5-phosphate -> NADP+ + Phosphate + L-Glutamate 5-semialdehyde  (mitochondrion)
   Genes: alh-13

4. RMC0015
   L-Glutamate 5-semialdehyde <-> H2O + H+ + 1-Pyrroline-5-carboxylate  (mitochondrion)
   Genes: NA

5. RM01248, EC 1.5.1.2
   NADH + 2 H+ + 1-Pyrroline-5-carboxylate -> NAD+ + L-Proline  (mitochondrion)
   Genes: M153.1 or F55G1.9

6. RM01253, EC 1.5.-.-
   L-Proline + FAD -> H+ + 1-Pyrroline-5-carboxylate + FADH2  (mitochondrion)
   Genes: B0513.5

7. RM01251, EC 1.5.1.2
   2 H+ + NADPH + 1-Pyrroline-5-carboxylate -> NADP+ + L-Proline  (mitochondrion)
   Genes: M153.1 or F55G1.9

8. RM00245, EC 1.2.1.88
   NAD+ + H2O + L-Glutamate 5-semialdehyde -> NADH + 2 H+ + L-Glutamate  (mitochondrion)
   Genes: alh-6

9. RC01252, EC 1.14.11.2
   2-Oxoglutarate + O2 + L-Proline -> CO2 + trans-4-Hydroxy-L-proline + Succinate  (cytosol)
   Genes: C14E2.4 or Y43F8B.19 or dpy-18 or phy-2 or phy-3 or phy-4

10. RM03291, EC 1.5.1.2
   NAD+ + trans-4-Hydroxy-L-proline <-> NADH + 2 H+ + L-1-Pyrroline-3-hydroxy-5-carboxylate  (mitochondrion)
   Genes: M153.1 or F55G1.9

11. RM03293, EC 1.5.1.2
   NADP+ + trans-4-Hydroxy-L-proline <-> 2 H+ + NADPH + L-1-Pyrroline-3-hydroxy-5-carboxylate  (mitochondrion)
   Genes: M153.1 or F55G1.9

12. RMC0016
   H2O + H+ + L-1-Pyrroline-3-hydroxy-5-carboxylate <-> L-4-Hydroxyglutamate semialdehyde  (mitochondrion)
   Genes: NA

13. RM05051, EC 1.2.1.88
   NAD+ + H2O + L-4-Hydroxyglutamate semialdehyde -> NADH + 2 H+ + L-erythro-4-Hydroxyglutamate  (mitochondrion)
   Genes: alh-6

14. RM05052, EC 2.6.1.1
   2-Oxoglutarate + L-erythro-4-Hydroxyglutamate -> L-Glutamate + 4-Hydroxy-2-oxoglutarate  (mitochondrion)
   Genes: got-2.1 or got-2.2

15. RC05052, EC 2.6.1.1
   2-Oxoglutarate + L-erythro-4-Hydroxyglutamate -> L-Glutamate + 4-Hydroxy-2-oxoglutarate  (cytosol)
   Genes: got-1.2

16. RC00669, EC 3.5.1.14, 3.5.1.16
   H2O + N2-Acetyl-L-ornithine <-> Acetate + Ornithine  (cytosol)
   Genes: (C06A6.4 or C10C5.3 or C10C5.4 or C10C5.5) or C44E12.1

17. RC00670, EC 4.1.1.17
   H+ + Ornithine -> CO2 + Putrescine  (cytosol)
   Genes: F53F10.2 or odc-1

18. RC01154, EC 2.3.1.57
   Acetyl-CoA + Putrescine -> H+ + CoA + N-Acetylputrescine  (cytosol)
   Genes: D2023.4

19. RC04025, EC 1.4.3.4
   H2O + O2 + N-Acetylputrescine -> Hydrogen peroxide + Ammonium + N4-Acetylaminobutanal  (cytosol)
   Genes: amx-2

20. RC05050, EC 1.2.1.3
   NAD+ + H2O + N4-Acetylaminobutanal -> 2 H+ + NADH + 4-Acetamidobutanoate  (cytosol)
   Genes: (alh-2 or alh-4) or (alh-11 or alh-12)

21. RC01987, EC 3.5.1.63
   H2O + 4-Acetamidobutanoate -> 4-Aminobutanoate + Acetate  (cytosol)
   Genes: unknown gene

22. RC00554, EC 2.7.3.3
   ATP + L-Arginine <-> H+ + ADP + L-Arginine phosphate  (cytosol)
   Genes: argk-1 or W10C8.5 or ZC434.8 or F32B5.1

23. SNK0102
   L-Arginine phosphate ->  (cytosol)
   Genes: NA

Genes: oatr-1, NA, M153.1, F55G1.9, B0513.5, alh-6, alh-13, C14E2.4, Y43F8B.19, dpy-18, phy-2, phy-3, phy-4, F53F10.2, odc-1, got-2.1, got-2.2, got-1.2, C06A6.4, C10C5.3, C10C5.4, C10C5.5, C44E12.1, alh-2, alh-4, alh-11, alh-12, amx-2, D2023.4, argk-1, W10C8.5, ZC434.8, F32B5.1